Lysine biosynthesis in Campylobacter jejuni subsp. jejuni
Subsystem of Campylobacter jejuni subsp. jejuni 84-25 (ModelSEED/ProjectNotebooks), a genome-scale metabolic model of Campylobacter jejuni subsp. jejuni. It holds 9 reactions and 8 genes.
The model file names no subsystems; reactions are grouped by the subsystem or pathway that their identifiers have in BiGG, VMH, KEGG or MetaCyc, so a group may be only a fragment of its pathway.

1. rxn03012, EC 3.5.99.-
   L-2-Amino-6-oxopimelate → tetrahydrodipicolinate + H+ + H2O  (cytosol)
   Genes: none (spontaneous)

2. 2,3,4,5-Tetrahydrodipicolinate:NADP+ oxidoreductase (rxn02929), EC 1.3.1.26
   NADP + tetrahydrodipicolinate ⇌ Dihydrodipicolinate + NADPH + H+  (cytosol)
   Genes: peg_350

3. Succinyl-CoA:2,3,4,5-tetrahydropyridine-2,6-dicarboxylate (rxn03031), EC 2.3.1.117
   Succinyl-CoA + tetrahydrodipicolinate + H2O ⇌ N-Succinyl-L-2-amino-6-oxopimelate + CoA  (cytosol)
   Genes: peg_741

4. N-Succinyl-L-2,6-diaminoheptanedioate:2-ocoglytarate (rxn03087), EC 2.6.1.17
   2-Oxoglutarate + N-Succinyl-L-2,6-diaminopimelate ⇌ N-Succinyl-L-2-amino-6-oxopimelate + L-Glutamate  (cytosol)
   Genes: peg_376

5. N-Succinyl-LL-2,6-diaminoheptanedioate amidohydrolase (rxn01973), EC 3.5.1.18
   N-Succinyl-L-2,6-diaminopimelate + H2O ⇌ Succinate + LL-2,6-Diaminopimelate  (cytosol)
   Genes: peg_1346

6. LL-2,6-Diaminoheptanedioate 2-epimerase (rxn01974), EC 5.1.1.7
   LL-2,6-Diaminopimelate ⇌ meso-2,6-Diaminopimelate  (cytosol)
   Genes: peg_669

7. meso-2,6-Diaminoheptanedioate carboxy-lyase (rxn00313), EC 4.1.1.20
   meso-2,6-Diaminopimelate + H+ → L-Lysine + CO2  (cytosol)
   Genes: peg_247

8. UDP-N-acetylmuramoyl-L-alanyl-D-glutamate:meso-2,6- (rxn02011), EC 6.3.2.13
   meso-2,6-Diaminopimelate + UDP-N-acetylmuramoyl-L-alanyl-D-glutamate + ATP → UDP-N-acetylmuramoyl-L-alanyl-D-gamma-glutamyl-meso-2-6-diaminopimelate + ADP + Phosphate + H+  (cytosol)
   Genes: peg_685

9. UDP-N-acetylmuramoyl-L-alanyl-D-glutamyl-meso-2,6- (rxn03164), EC 6.3.2.10, 6.3.2.15
   ATP + UDP-N-acetylmuramoyl-L-alanyl-D-gamma-glutamyl-meso-2-6-diaminopimelate + Ala-Ala → UDP-N-acetylmuramoyl-L-alanyl-D-glutamyl-6-carboxy-L-lysyl-D-alanyl- D-alanine + ADP + Phosphate + H+  (cytosol)
   Genes: peg_554